One subsystem of SRR9206035.asm1 (Gibbons-Lab/2021_microbiome_course_data), a genome-scale metabolic model of an organism or community that the file does not name: 3 reactions and 2 genes.
The model file names no subsystems; reactions are grouped by the subsystem or pathway that their identifiers have in BiGG, VMH, KEGG or MetaCyc, so a group may be only a fragment of its pathway.

reaction | equation | compartment | EC | gene rule | PMID
Acetolactate synthase (step 2) | 2-(alpha-Hydroxyethyl)thiamine diphosphate + Pyruvate -> (S)-2-Acetolactate + Thiamine diphosphate | cytosol | - | k141_64_30 | -
Ketol-acid reductoisomerase | (S)-2-Aceto-2-hydroxybutanoate -> (R)-3-Hydroxy-3-methyl-2-oxopentanoate | cytosol | - | k141_64_28 | -
Ketol-acid reductoisomerase, (R)-2,3-Dihydroxy-3-methylpentanoate forming | (R)-3-Hydroxy-3-methyl-2-oxopentanoate + H+ + NADPH -> (R)-2,3-Dihydroxy-3-methylpentanoate + NADP+ | cytosol | - | k141_64_28 | -

Genes: k141_64_30, k141_64_28

Subsystem: Amino acid metabolism: Valine, Leucine and Isoleucine biosynthesis